# Menaquinol Biosythesis (SMP0472245)

Organism: Escherichia coli (strain B / REL606)
Category: Metabolite Pathway / Metabolic
Propagated by homology from SMP0001911

## Summary
Menaquinol biosynthesis starts with chorismate being metabolized into isochorismate through a isochorismate synthase. Isochorismate then interacts with 2-oxoglutare and a hydrogen ion through a 2-succinyl-5-enolpyruvyl-6-hydroxy-3-cyclohexene-1-carboxylate synthase resulting in the release of a carbon dioxide and a 2-succinyl-5-enolpyruvyl-6-hydroxy-3-cyclohexene-1-carboxylate. The latter compound then interacts with (1R,6R)-2-succinyl-6-hydroxy-2,4-cyclohexadiene-1-carboxylate synthase resulting in the release of a pyruvate and a (1R,6R)-6-hydroxy-2-succinylcyclohexa-2,4-diene-1-carboxylate. This compound is the dehydrated through a o-succinylbenzoate synthase resulting in the release of a water molecule and a 2-succinylbenzoate. This compound then interacts with a coenzyme A and an ATP through a o-succinylbenzoate CoA ligase resulting in the release of a diphosphate, a AMP and a succinylbenzoyl-CoA. The latter compound interacts with a hydrogen ion through a 1,4-dihydroxy-2-naphthoyl-CoA synthase resulting in the release of a water molecule or a 1,4-dihydroxy-2-naphthoyl-CoA. This compound then interacts with water through a 1,4-dihydroxy-2-naphthoyl-CoA thioesterase resulting in the release of a coenzyme A, a hydrogen ion and a 1,4-dihydroxy-2-naphthoate. The 1,4-dihydroxy-2-naphthoate can interact with either farnesylfarnesylgeranyl-PP or octaprenyl diphosphate and a hydrogen ion through a 1,4-dihydroxy-2-naphthoate octaprenyltransferase resulting in a release of a carbon dioxide, a pyrophosphate and a demethylmenaquinol-8. This compound then interacts with SAM through a bifunctional 2-octaprenyl-6-methoxy-1,4-benzoquinone methylase and S-adenosylmethionine:2-DMK methyltransferase resulting in a hydrogen ion, a s-adenosyl-L-homocysteine and a menaquinol.

## References
PMID 2536681, PMID 8655506, PMID 9795253, PMID 2666397, PMID 8764478, PMID 9205837, PMID 18284213, PMID 9278503, PMID 8335646, PMID 10194342, PMID 8626063, PMID 1629162, PMID 16738553, PMID 9573170, PMID 8346018, PMID 9045837, PMID 1379743